One subsystem of Path2Models BMID000000142663, a genome-scale metabolic model of Glaciecola psychrophila 170: 7 reactions and 5 genes.
The model assigns no subsystems; reactions are grouped by the KEGG pathway of their KEGG reaction, so a group may be only a fragment of its pathway. Arrows are two-way because the pipeline did not curate directions.

- glycerone phosphate ⇌ D-glyceraldehyde 3-phosphate in the intracellular. D-glyceraldehyde-3-phosphate aldose-ketose-isomerase (EC 5.3.1.1), encoded by C427_3463. KEGG R01015.
- H2O + 1D-myo-inositol 3-phosphate(2-) ⇌ myo-inositol + phosphate in the intracellular. 1D-myo-Inositol 3-phosphate phosphohydrolase (EC 3.1.3.25), encoded by C427_4120. KEGG R01187.
- H2O + 1D-myo-inositol 4-phosphate(2-) ⇌ myo-inositol + phosphate in the intracellular. 1D-myo-Inositol 4-phosphate phosphohydrolase (EC 3.1.3.25), encoded by C427_4120. KEGG R01186.
- H2O + 1D-myo-inositol 1-phosphate(2-) ⇌ myo-inositol + phosphate in the intracellular. 1D-myo-Inositol 1-phosphate phosphohydrolase (EC 3.1.3.25), encoded by C427_4120. KEGG R01185.
- H2O + 1D-myo-inositol hexakisphosphate ⇌ 1D-myo-inositol 1,2,4,5,6-pentakisphosphate(10-) + phosphate in the intracellular. myo-Inositol-hexakisphosphate 3-phosphohydrolase (EC 3.1.3.62, 3.1.3.8), encoded by C427_4071. KEGG R03371.
- CoA + 3-oxopropanoate + NAD(+) ⇌ NADH(2-) + CO(2) + acetyl-CoA(4-) in the intracellular. 3-Oxopropanoate:NAD+ oxidoreductase (decarboxylating, CoA-acetylating) (EC 1.2.1.-, 1.2.1.18, 1.2.1.27), encoded by C427_0838 or C427_4627. KEGG R00705.
- CO(2) + acetyl-CoA(4-) + NADPH ⇌ CoA + 3-oxopropanoate + NADP(+) in the intracellular. 3-Oxopropanoate:NADP+ oxidoreductase (decarboxylating, CoA-acetylating) (EC 1.2.1.-, 1.2.1.18), encoded by C427_0838 or C427_4627. KEGG R00706.

Subsystem: Inositol phosphate metabolism